# Triacylglycerol Degradation TG(18:3(6Z,9Z,12Z)/18:3(6Z,9Z,12Z)/20:0) (SMP0013255, PW014119)

Organism: Arabidopsis thaliana
Category: Metabolite Pathway / Metabolic

## Summary
In higher plants, the primary seed storage reserve is triacylglycerol rather than carbohydrates. Thus, triacylglycerol degradation is an important pathway from which plants obtain energy for growth. First, triacylglycerol lipase, an enzyme localized to the oil body (storage vacuole) membrane, catalyzes the conversion of a triglyceride into a 1,2-diglyceride. Second, the predicted enzyme diglyceride lipase (coloured orange in the image) is theorized to catalyze the conversion of a 1,2-diglyceride iinto a 2-acylglycerol. Third, a 2-acylglycerol is spontaneously converted into a 1-monoglyceride. Fourth, acylhydrolase catalyzes the conversion of a 1-monoglyceride into glycerol. Fifth, glycerol kinase catalyzes the conversion of glycerol into glycerol 3-phosphate. Sixth, glycerol-3-phosphate dehydrogenase (coloured dark green in the image), localized to the mitochondrial inner membrane, catalyzes the conversion of glycerol 3-phosphate into glycerone phosphate.

## Proteins
glycerol kinase (NHO1, Q9M8L4); acylhydrolase (DSEL, O49523); glycerol 3-phosphate transporter (?, Z0Z000); glycerol-3-phosphate dehydrogenase (SDP6, Q9SS48); diglyceride lipase (?, Z0Z000); triacylglycerol lipase (SDP1, Q9LZA6)

## Metabolites
Adenosine diphosphate; Adenosine triphosphate; Arachidic acid; DG(18:3(6Z,9Z,12Z)/18:3(6Z,9Z,12Z)/0:0); Gamma-Linolenic acid; Glycerol; Glycerol 3-phosphate; Glycerone phosphate; Hydrogen Ion; MG(0:0/18:3(6Z,9Z,12Z)/0:0); MG(18:3(6Z,9Z,12Z)/0:0/0:0); TG(18:3(6Z,9Z,12Z)/18:3(6Z,9Z,12Z)/20:0); Water; an electron-transfer quinone; electron-transfer quinol

## Reactions
1. Water + TG(18:3(6Z,9Z,12Z)/18:3(6Z,9Z,12Z)/20:0) => Arachidic acid + Hydrogen Ion + DG(18:3(6Z,9Z,12Z)/18:3(6Z,9Z,12Z)/0:0); enzyme: triacylglycerol lipase (SDP1); EC 3.1.1.3
2. Water + DG(18:3(6Z,9Z,12Z)/18:3(6Z,9Z,12Z)/0:0) => Gamma-Linolenic acid + MG(0:0/18:3(6Z,9Z,12Z)/0:0) + Hydrogen Ion; enzyme: diglyceride lipase (?); EC 3.1.1.34/3.1.1.79
3. MG(0:0/18:3(6Z,9Z,12Z)/0:0) => MG(18:3(6Z,9Z,12Z)/0:0/0:0); spontaneous
4. Water + MG(18:3(6Z,9Z,12Z)/0:0/0:0) => Glycerol + Gamma-Linolenic acid + Hydrogen Ion; enzyme: acylhydrolase (DSEL); EC 3.1.1.23
5. Glycerol + Adenosine triphosphate <=> Adenosine diphosphate + Hydrogen Ion + Glycerol 3-phosphate; enzyme: glycerol kinase (NHO1); EC 2.7.1.30
6. Transport: Glycerol 3-phosphate [Cytosol] => Glycerol 3-phosphate [Mitochondrial Inner Membrane]; transporter: glycerol 3-phosphate transporter (?)
7. Glycerol 3-phosphate + an electron-transfer quinone => Glycerone phosphate + electron-transfer quinol; enzyme: glycerol-3-phosphate dehydrogenase (SDP6); EC 1.1.5.3

## Linked pathways
diacylglycerol and triacylglycerol biosynthesis via TG(18:3(6Z,9Z,12Z)/18:3(6Z,9Z,12Z)/20:0)

## References
PMID 22303259, PMID 21477884, PMID 14756771, PMID 12586344, PMID 11130712, PMID 27862469, PMID 11130713